# Amino Sugar and Nucleotide Sugar Metabolism III (SMP0428311)

Organism: Odoribacter laneus YIT 12061
Category: Metabolite Pathway / Metabolic
Propagated by homology from SMP0000914

## Description
The synthesis of amino sugars and nucleotide sugars starts with the phosphorylation of N-Acetylmuramic acid (MurNac) through its transport from the periplasmic space to the cytoplasm. Once in the cytoplasm, MurNac and water undergo a reversible reaction catalyzed by N-acetylmuramic acid 6-phosphate etherase, producing a D-lactic acid and N-Acetyl-D-Glucosamine 6-phosphate. This latter compound can also be introduced into the cytoplasm through a phosphorylating PTS permase in the inner membrane that allows for the transport of N-Acetyl-D-glucosamine from the periplasmic space. N-Acetyl-D-Glucosamine 6-phosphate can also be obtained from chitin dependent reactions. Chitin is hydrated through a bifunctional chitinase to produce chitobiose. This in turn gets hydrated by a beta-hexosaminidase to produce N-acetyl-D-glucosamine. The latter undergoes an atp dependent phosphorylation leading to the production of N-Acetyl-D-Glucosamine 6-phosphate. N-Acetyl-D-Glucosamine 6-phosphate is then be deacetylated in order to produce Glucosamine 6-phosphate through a N-acetylglucosamine-6-phosphate deacetylase. This compound can either be isomerized or deaminated into Beta-D-fructofuranose 6-phosphate through a glucosamine-fructose-6-phosphate aminotransferase and a glucosamine-6-phosphate deaminase respectively. Glucosamine 6-phosphate undergoes a reversible reaction to glucosamine 1 phosphate through a phosphoglucosamine mutase. This compound is then acetylated through a bifunctional protein glmU to produce a N-Acetyl glucosamine 1-phosphate. N-Acetyl glucosamine 1-phosphate enters the nucleotide sugar synthesis by reacting with UTP and hydrogen ion through a bifunctional protein glmU releasing pyrophosphate and a Uridine diphosphate-N-acetylglucosamine.This compound can either be isomerized into a UDP-N-acetyl-D-mannosamine or undergo a reaction with phosphoenolpyruvic acid through UDP-N-acetylglucosamine 1-carboxyvinyltransferase releasing a phosphate and a UDP-N-Acetyl-alpha-D-glucosamine-enolpyruvate. UDP-N-acetyl-D-mannosamine undergoes a NAD dependent dehydrogenation through a UDP-N-acetyl-D-mannosamine dehydrogenase, releasing NADH, a hydrogen ion and a UDP-N-Acetyl-alpha-D-mannosaminuronate, This compound is then used in the production of enterobacterial common antigens. UDP-N-Acetyl-alpha-D-glucosamine-enolpyruvate is reduced through a NADPH dependent UDP-N-acetylenolpyruvoylglucosamine reductase, releasing a NADP and a UDP-N-acetyl-alpha-D-muramate. This compound is involved in the D-glutamine and D-glutamate metabolism.